One subsystem of Gut microbiome atlas model msp_0180, a genome-scale metabolic model of Blautia coccoides == Blautia producta (metagenomic species pangenome msp_0180): 3 reactions.
The model file names no subsystems; reactions are grouped by the subsystem or pathway that their identifiers have in BiGG, VMH, KEGG or MetaCyc, so a group may be only a fragment of its pathway.

1. rxn07679, EC 4.2.1.17, 4.2.1.74
   H2O + trans-2-Enoyl-OPC8-CoA → 3-Hydroxy-OPC8-CoA  (cytosol)

2. rxn07683, EC 4.2.1.17, 4.2.1.74
   H2O + trans-2-Enoyl-OPC6-CoA → 3-Hydroxy-OPC6-CoA  (cytosol)

3. rxn07687, EC 4.2.1.17, 4.2.1.74
   H2O + trans-2-Enoyl-OPC4-CoA → 3-Hydroxy-OPC4-CoA  (cytosol)

Subsystem: alpha-Linolenic acid metabolism